Cardiolipin Biosynthesis CL(15:0/17:0/i-19:0/21:0) (SMP0205085)

Organism: Homo sapiens
Category: Metabolite Pathway / Metabolic

Description
Cardiolipin (CL) is an important component of the inner mitochondrial membrane where it constitutes about 20% of the total lipid composition. It is essential for the optimal function of numerous enzymes that are involved in mitochondrial energy metabolism (Wikipedia). Cardiolipin biosynthesis occurs mainly in the mitochondria, but there also exists an alternative synthesis route for CDP-diacylglycerol that takes place in the endoplasmic reticulum. This second route may supplement this pathway. All membrane-localized enzymes are coloured dark green in the image. First, dihydroxyacetone phosphate (or glycerone phosphate) from glycolysis is used by the cytosolic enzyme glycerol-3-phosphate dehydrogenase [NAD(+)] to synthesize sn-glycerol 3-phosphate. Second, the mitochondrial outer membrane enzyme glycerol-3-phosphate acyltransferase esterifies an acyl-group to the sn-1 position of sn-glycerol 3-phosphate to form 1-acyl-sn-glycerol 3-phosphate (lysophosphatidic acid or LPA). Third, the enzyme 1-acyl-sn-glycerol-3-phosphate acyltransferase converts LPA into phosphatidic acid (PA or 1,2-diacyl-sn-glycerol 3-phosphate) by esterifying an acyl-group to the sn-2 position of the glycerol backbone. PA is then transferred to the inner mitochondrial membrane to continue cardiolipin synthesis. Fourth, magnesium-dependent phosphatidate cytidylyltransferase catalyzes the conversion of PA into CDP-diacylglycerol. Fifth, CDP-diacylglycerol--glycerol-3-phosphate 3-phosphatidyltransferase synthesizes phosphatidylglycerophosphate (PGP). Sixth, phosphatidylglycerophosphatase and protein-tyrosine phosphatase dephosphorylates PGP to form phosphatidylglycerol (PG). Last, cardiolipin synthase catalyzes the synthesis of cardiolipin by transferring a phosphatidyl group from a second CDP-diacylglycerol to PG. It requires a divalent metal cation cofactor.

References
PMID 16678169, PMID 21173190, PMID 22409430, PMID 16460752, PMID 24549054, PMID 7772607, PMID 14702039, PMID 17974005